One subsystem of AGORA2 Salmonella enterica subsp enterica serovar Agona str 70 E 05, a genome-scale metabolic model of Salmonella enterica subsp enterica serovar Agona str 70 E 05, version 2.01: 9 reactions and 12 genes.

1. Ferrochelatase, Cytosol
   Fe2+ + Protoporphyrin -> 2 proton + Protoheme  (cytosol)
   Genes: SA70_RS01980

2. Heme O synthase, EC 2.5.1.-
   Farnesyl diphosphate + Water + Protoheme -> Heme O + Diphosphate  (cytosol)
   Genes: SA70_RS23480 or SA70_RS23325

3. glutamate-1-semialdehyde aminotransferase, EC 5.4.3.8
   L-Glutamate 1-semialdehyde <-> 5-Amino-4-oxopentanoate  (cytosol)
   Genes: SA70_RS20215

4. Porphobilinogen Synthase, EC 4.2.1.24
   2 5-Amino-4-oxopentanoate -> 2 Water + proton + Porphobilinogen  (cytosol)
   Genes: SA70_RS15770

5. Hydroxymethylbilane Synthase, EC 2.5.1.61, 4.3.1.8
   Water + 4 Porphobilinogen -> Hydroxymethylbilane + 4 Ammonium  (cytosol)
   Genes: SA70_RS19225

6. Uroporphyrinogen-Iii Synthase, EC 4.2.1.75
   Hydroxymethylbilane -> Water + Uroporphyrinogen III  (cytosol)
   Genes: (SA70_RS19230 or WP_000025495.1) or (SA70_RS15760 or WP_000107078.1)

7. Uroporphyrinogen Decarboxylase (Uroporphyrinogen Iii), EC 4.1.1.37
   4 proton + Uroporphyrinogen III -> 4 Carbon dioxide + Coproporphyrinogen III  (cytosol)
   Genes: SA70_RS23030

8. Coproporphyrinogen Oxidase (O2 Required), EC 1.3.3.3
   Coproporphyrinogen III + 2 proton + O2 -> 2 Carbon dioxide + 2 Water + Protoporphyrinogen IX  (cytosol)
   Genes: SA70_RS08855

9. uroporphyrinogen decarboxylase (uroporphyrinogen I), EC 4.1.1.37
   UroporphyrinogenI + 4 proton -> 4 Carbon dioxide + Coproporphyrinogen I  (cytosol)
   Genes: SA70_RS23030

Genes: SA70_RS08855, SA70_RS01980, SA70_RS20215, SA70_RS23480, SA70_RS23325, SA70_RS19225, SA70_RS15770, SA70_RS19230, WP_000025495.1, SA70_RS15760, WP_000107078.1, SA70_RS23030

Subsystem: Heme synthesis